A KEGG organism pathway
Organism: Burkholderia pseudomallei A79A (Prokaryotes > Bacteria > Betaproteobacteria > Burkholderia)
Genes are placed on KEGG's reference pathway by orthology. The organism may not use every step.

[Reactions]
  L-Tyrosine => L-Tyrosyl-tRNA(Tyr). ATP + L-Tyrosine + tRNA(Tyr) <=> AMP + Diphosphate + L-Tyrosyl-tRNA(Tyr) (R02918, EC 6.1.1.1). Catalysed by tyrosyl-tRNA synthetase: tyrS (X996_1251).
  L-Alanine => L-Alanyl-tRNA. ATP + L-Alanine + tRNA(Ala) <=> AMP + Diphosphate + L-Alanyl-tRNA (R03038, EC 6.1.1.7). Catalysed by alanyl-tRNA synthetase: alaS (X996_2734).
  L-Arginine => L-Arginyl-tRNA(Arg). ATP + L-Arginine + tRNA(Arg) <=> AMP + Diphosphate + L-Arginyl-tRNA(Arg) (R03646, EC 6.1.1.19). Catalysed by arginyl-tRNA synthetase: argS (X996_295).
  L-Asparaginyl-tRNA(Asn) => L-Aspartyl-tRNA(Asn). L-Asparaginyl-tRNA(Asn) + L-Glutamate + Orthophosphate + ADP <=> L-Aspartyl-tRNA(Asn) + L-Glutamine + ATP + H2O (R04212, EC 6.3.5.6). Catalysed by aspartyl-tRNA(Asn)/glutamyl-tRNA(Gln) amidotransferase subunit A: gatA (X996_524), X996_1620; aspartyl-tRNA(Asn)/glutamyl-tRNA(Gln) amidotransferase subunit B: gatB (X996_523); aspartyl-tRNA(Asn)/glutamyl-tRNA(Gln) amidotransferase subunit C: gatC (X996_525).
  L-Cysteine => L-Cysteinyl-tRNA(Cys). ATP + L-Cysteine + tRNA(Cys) <=> AMP + Diphosphate + L-Cysteinyl-tRNA(Cys) (R03650, EC 6.1.1.16). Catalysed by cysteinyl-tRNA synthetase: cysS (X996_1923).
  L-Glutamine => Glutaminyl-tRNA. ATP + L-Glutamine + tRNA(Gln) <=> AMP + Diphosphate + Glutaminyl-tRNA (R03652, EC 6.1.1.18). Catalysed by glutaminyl-tRNA synthetase: glnS (X996_2738).
  Glutaminyl-tRNA => L-Glutamyl-tRNA(Gln). Glutaminyl-tRNA + L-Glutamate + Orthophosphate + ADP <=> L-Glutamyl-tRNA(Gln) + L-Glutamine + ATP + H2O (R03905, EC 6.3.5.7). Catalysed by aspartyl-tRNA(Asn)/glutamyl-tRNA(Gln) amidotransferase subunit A: gatA, X996_1620; aspartyl-tRNA(Asn)/glutamyl-tRNA(Gln) amidotransferase subunit B: gatB; aspartyl-tRNA(Asn)/glutamyl-tRNA(Gln) amidotransferase subunit C: gatC.
  Glycine => Glycyl-tRNA(Gly). ATP + Glycine + tRNA(Gly) <=> AMP + Diphosphate + Glycyl-tRNA(Gly) (R03654, EC 6.1.1.14). Catalysed by glycyl-tRNA synthetase alpha chain: glyQ (X996_32); glycyl-tRNA synthetase beta chain: glyS (X996_33).
  L-Histidine => L-Histidyl-tRNA(His). ATP + L-Histidine + tRNA(His) <=> AMP + Diphosphate + L-Histidyl-tRNA(His) (R03655, EC 6.1.1.21). Catalysed by histidyl-tRNA synthetase: hisS (X996_2220).
  L-Isoleucine => L-Isoleucyl-tRNA(Ile). ATP + L-Isoleucine + tRNA(Ile) <=> AMP + Diphosphate + L-Isoleucyl-tRNA(Ile) (R03656, EC 6.1.1.5). Catalysed by isoleucyl-tRNA synthetase: ileS (X996_3292), ileS (X996_4527).
  L-Leucine => L-Leucyl-tRNA. ATP + L-Leucine + tRNA(Leu) <=> AMP + Diphosphate + L-Leucyl-tRNA (R03657, EC 6.1.1.4). Catalysed by leucyl-tRNA synthetase: leuS (X996_1217), X996_4054.
  L-Lysine => L-Lysyl-tRNA. ATP + L-Lysine + tRNA(Lys) <=> AMP + Diphosphate + L-Lysyl-tRNA (R03658, EC 6.1.1.6). Catalysed by lysyl-tRNA synthetase, class II: lysS (X996_1885).
  L-Methionine => L-Methionyl-tRNA. ATP + L-Methionine + tRNA(Met) <=> AMP + Diphosphate + L-Methionyl-tRNA (R03659, EC 6.1.1.10). Catalysed by methionyl-tRNA synthetase: metG (X996_3202).
  L-Methionyl-tRNA + 10-Formyltetrahydrofolate <=> Tetrahydrofolate + N-Formylmethionyl-tRNA (R03940, EC 2.1.2.9). Catalysed by methionyl-tRNA formyltransferase: fmt (X996_543), X996_2176.
  L-Phenylalanine => L-Phenylalanyl-tRNA(Phe). ATP + L-Phenylalanine + tRNA(Phe) <=> AMP + Diphosphate + L-Phenylalanyl-tRNA(Phe) (R03660, EC 6.1.1.20). Catalysed by phenylalanyl-tRNA synthetase alpha chain: pheS (X996_2663); phenylalanyl-tRNA synthetase beta chain: pheT (X996_2662).
  L-Proline => L-Prolyl-tRNA(Pro). ATP + L-Proline + tRNA(Pro) <=> AMP + Diphosphate + L-Prolyl-tRNA(Pro) (R03661, EC 6.1.1.15). Catalysed by prolyl-tRNA synthetase: proS (X996_1155).
  L-Serine => L-Seryl-tRNA(Ser). ATP + L-Serine + tRNA(Ser) <=> AMP + Diphosphate + L-Seryl-tRNA(Ser) (R03662, EC 6.1.1.11). Catalysed by seryl-tRNA synthetase: serS (X996_1566).
  L-Threonine => L-Threonyl-tRNA(Thr). ATP + L-Threonine + tRNA(Thr) <=> AMP + Diphosphate + L-Threonyl-tRNA(Thr) (R03663, EC 6.1.1.3). Catalysed by threonyl-tRNA synthetase: thrS (X996_2667).
  L-Tryptophan => L-Tryptophanyl-tRNA(Trp). ATP + L-Tryptophan + tRNA(Trp) <=> AMP + Diphosphate + L-Tryptophanyl-tRNA(Trp) (R03664, EC 6.1.1.2). Catalysed by tryptophanyl-tRNA synthetase: trpS (X996_5669), trpS (X996_1906).
  L-Valine => L-Valyl-tRNA(Val). ATP + L-Valine + tRNA(Val) <=> AMP + Diphosphate + L-Valyl-tRNA(Val) (R03665, EC 6.1.1.9). Catalysed by valyl-tRNA synthetase: valS (X996_2705).
  L-Aspartate => L-Aspartyl-tRNA(Asp). tRNA(Asp) + L-Aspartate + ATP <=> L-Aspartyl-tRNA(Asp) + Diphosphate + AMP (R05577, EC 6.1.1.12). Catalysed by aspartyl-tRNA synthetase: aspS (X996_56).
  L-Glutamate => L-Glutamyl-tRNA(Glu). tRNA(Glu) + L-Glutamate + ATP <=> L-Glutamyl-tRNA(Glu) + Diphosphate + AMP (R05578, EC 6.1.1.17). Catalysed by glutamyl-tRNA synthetase: gltX (X996_1969).
  L-Serine => L-Seryl-tRNA(Sec). ATP + L-Serine + tRNA(Sec) <=> AMP + Diphosphate + L-Seryl-tRNA(Sec) (R08218, EC 6.1.1.11). Catalysed by seryl-tRNA synthetase: serS.
  L-Seryl-tRNA(Sec) => L-Selenocysteinyl-tRNA(Sec). L-Seryl-tRNA(Sec) + Selenophosphoric acid <=> L-Selenocysteinyl-tRNA(Sec) + Orthophosphate (R08219, EC 2.9.1.1). Catalysed by L-seryl-tRNA(Ser) seleniumtransferase: selA (X996_5889).

[Other genes on the map]
  X996_1970: tRNA-Ala [K14218]
  X996_844: tRNA-Ala [K14218]
  X996_1092: tRNA-Ala [K14218]
  X996_4763: tRNA-Ala [K14218]
  X996_878: tRNA-Ala [K14218]
  X996_2968: tRNA-Ala [K14218]
  X996_1592: tRNA-Arg [K14219]
  X996_1593: tRNA-Arg [K14219]
  X996_3138: tRNA-Arg [K14219]
  X996_757: tRNA-Arg [K14219]
  X996_2817: tRNA-Arg [K14219]
  X996_1696: tRNA-Asn [K14220]
  X996_1697: tRNA-Asn [K14220]
  X996_1972: tRNA-Asp [K14221]
  X996_2113: tRNA-Asp [K14221]
  X996_1974: tRNA-Asp [K14221]
  X996_1745: tRNA-Cys [K14222]
  X996_4242: tRNA-Cys [K14222]
  X996_152: tRNA-Gln [K14223]
  X996_1971: tRNA-Glu [K14224]
  X996_1973: tRNA-Glu [K14224]
  X996_1743: tRNA-Gly [K14225]
  X996_1744: tRNA-Gly [K14225]
  X996_1519: tRNA-Gly [K14225]
  X996_886: tRNA-Gly [K14225]
  X996_2573: tRNA-His [K14226]
  X996_1091: tRNA-Ile [K14227]
  X996_2969: tRNA-Ile [K14227]
  X996_4764: tRNA-Ile [K14227]
  X996_877: tRNA-Ile [K14227]
  X996_3246: tRNA-Leu [K14228]
  X996_3006: tRNA-Leu [K14228]
  X996_4012: tRNA-Leu [K14228]
  X996_2597: tRNA-Leu [K14228]
  X996_2598: tRNA-Leu [K14228]
  X996_2088: tRNA-Leu [K14228]
  X996_1392: tRNA-Lys [K14229]
  X996_552: tRNA-Lys [K14229]
  X996_3431: tRNA-Met [K14230]
  X996_1860: tRNA-Met [K14230]
  X996_2584: tRNA-Met [K14230]
  X996_5786: tRNA-Met [K14230]
  X996_536: tRNA-Phe [K14231]
  X996_2829: tRNA-Pro [K14232]
  X996_1147: tRNA-Pro [K14232]
  X996_2657: tRNA-Pro [K14232]
  X996_1928: tRNA-Ser [K14233]
  X996_1583: tRNA-Ser [K14233]
  X996_1567: tRNA-Ser [K14233]
  X996_4730: tRNA-Ser [K14233]
  X996_887: tRNA-Thr [K14234]
  X996_1002: tRNA-Thr [K14234]
  X996_1608: tRNA-Thr [K14234]
  X996_889: tRNA-Trp [K14235]
  X996_884: tRNA-Tyr [K14236]
  X996_2668: tRNA-Val [K14237]
  X996_5511: tRNA-Val [K14237]
  X996_2108: tRNA-Val [K14237]
  X996_1835: tRNA-Val [K14237]

The pathway described above: Aminoacyl-tRNA biosynthesis - Burkholderia pseudomallei A79A
KEGG pathway bpso00970
Class: Genetic Information Processing > Translation
